Cardiolipin Biosynthesis CL(10:0/10:0/a-21:0/22:0) (SMP0175656, PW177348)

Organism: Homo sapiens
Category: Metabolic

Summary
Cardiolipin (CL) is an important component of the inner mitochondrial membrane where it constitutes about 20% of the total lipid composition. It is essential for the optimal function of numerous enzymes that are involved in mitochondrial energy metabolism (Wikipedia). Cardiolipin biosynthesis occurs mainly in the mitochondria, but there also exists an alternative synthesis route for CDP-diacylglycerol that takes place in the endoplasmic reticulum. This second route may supplement this pathway. All membrane-localized enzymes are coloured dark green in the image. First, dihydroxyacetone phosphate (or glycerone phosphate) from glycolysis is used by the cytosolic enzyme glycerol-3-phosphate dehydrogenase [NAD(+)] to synthesize sn-glycerol 3-phosphate. Second, the mitochondrial outer membrane enzyme glycerol-3-phosphate acyltransferase esterifies an acyl-group to the sn-1 position of sn-glycerol 3-phosphate to form 1-acyl-sn-glycerol 3-phosphate (lysophosphatidic acid or LPA). Third, the enzyme 1-acyl-sn-glycerol-3-phosphate acyltransferase converts LPA into phosphatidic acid (PA or 1,2-diacyl-sn-glycerol 3-phosphate) by esterifying an acyl-group to the sn-2 position of the glycerol backbone. PA is then transferred to the inner mitochondrial membrane to continue cardiolipin synthesis. Fourth, magnesium-dependent phosphatidate cytidylyltransferase catalyzes the conversion of PA into CDP-diacylglycerol. Fifth, CDP-diacylglycerol--glycerol-3-phosphate 3-phosphatidyltransferase synthesizes phosphatidylglycerophosphate (PGP). Sixth, phosphatidylglycerophosphatase and protein-tyrosine phosphatase dephosphorylates PGP to form phosphatidylglycerol (PG). Last, cardiolipin synthase catalyzes the synthesis of cardiolipin by transferring a phosphatidyl group from a second CDP-diacylglycerol to PG. It requires a divalent metal cation cofactor.

References
PMID 16678169, PMID 21173190, PMID 22409430, PMID 18238778, PMID 16460752, PMID 24549054, PMID 7772607, PMID 14702039, PMID 17974005